One subsystem of GCA_900475675.1 (dienerlab/2026_strain_course), a genome-scale metabolic model of an organism or community that the file does not name: 3 reactions and 2 genes.

reaction | equation | compartment | EC | gene rule | PMID
acetyl-CoA:phosphate acetyltransferase | Phosphate + Acetyl-CoA ⇌ CoA + Acetylphosphate | cytosol | 2.3.1.8 | LS483403_1_729 | -
ATP:acetate phosphotransferase | ATP + Acetate ⇌ ADP + Acetylphosphate | cytosol | 2.7.2.1 | LS483403_1_93 | -
ATP:propanoate phosphotransferase | ATP + Propionate ⇌ ADP + Propionyl phosphate | cytosol | 2.7.2.15, 2.7.2.1 | LS483403_1_93 | -

Genes: LS483403_1_729, LS483403_1_93

Subsystem: acetate and ATP formation from acetyl-CoA I